A KEGG organism pathway
Organism: Rhizobium sp. AB2/73 (Prokaryotes > Bacteria > Alphaproteobacteria > Rhizobium)
The steps and any description are KEGG's general ones. This genome's genes are matched to them by orthology.

Reaction sequence 1 (genes listed for only part of it)
(1) Acetyl-CoA <=> Acetoacetyl-CoA. 2 Acetyl-CoA <=> CoA + Acetoacetyl-CoA (R00238, EC 2.3.1.9). Catalysed by acetyl-CoA C-acetyltransferase: I8E17_01070, I8E17_15580, I8E17_16015, I8E17_28325, I8E17_31920.
(2) Acetoacetyl-CoA + Acetyl-CoA => (S)-3-Hydroxy-3-methylglutaryl-CoA. Reaction R01978. No gene is listed for this step.
(3) (S)-3-Hydroxy-3-methylglutaryl-CoA => Acetoacetate + Acetyl-CoA. (S)-3-Hydroxy-3-methylglutaryl-CoA <=> Acetyl-CoA + Acetoacetate (R01360, EC 4.1.3.4). Catalysed by hydroxymethylglutaryl-CoA lyase: I8E17_03095.
(4) Acetoacetate <=> (R)-3-Hydroxybutanoate. (R)-3-Hydroxybutanoate + NAD+ <=> Acetoacetate + NADH + H+ (R01361, EC 1.1.1.30). Catalysed by 3-hydroxybutyrate dehydrogenase: I8E17_11100, I8E17_19855.
(5) From the product of step 3: Acetoacetate => Acetone. Acetoacetate <=> Acetone + CO2 (R01366, EC 4.1.1.4). Catalysed by acetoacetate decarboxylase: I8E17_19860.

Reaction sequence 2 (genes listed for only part of it)
(1) L-Glutamate => 4-Aminobutanoate. Reaction R00261. No gene is listed for this step.
(2) 4-Aminobutanoate <=> Succinate semialdehyde. 4-Aminobutanoate + 2-Oxoglutarate <=> Succinate semialdehyde + L-Glutamate (R01648, EC 2.6.1.19). Catalysed by 4-aminobutyrate aminotransferase: I8E17_17430; 4-aminobutyrate aminotransferase / (S)-3-amino-2-methylpropionate transaminase / 5-aminovalerate transaminase: I8E17_15405.
(3) Succinate semialdehyde => Succinate. Succinate semialdehyde + NAD+ + H2O <=> Succinate + NADH + H+ (R00713, EC 1.2.1.16). Catalysed by succinate-semialdehyde dehydrogenase / glutarate-semialdehyde dehydrogenase: I8E17_17425, gabD (I8E17_24730), I8E17_31550, I8E17_33300. Alternatively: Succinate semialdehyde + NADP+ + H2O <=> Succinate + NADPH + H+ (R00714, EC 1.2.1.16, 1.2.1.79). Catalysed by succinate-semialdehyde dehydrogenase / glutarate-semialdehyde dehydrogenase: I8E17_17425, gabD, I8E17_31550, I8E17_33300.

Further reactions
* Acetoacetate <=> Acetoacetyl-CoA. Succinyl-CoA + Acetoacetate <=> Succinate + Acetoacetyl-CoA (R00410, EC 2.8.3.5). Catalysed by 3-oxoacid CoA-transferase subunit A: I8E17_31900; 3-oxoacid CoA-transferase subunit B: I8E17_31895.
* Acetoacetate => Acetoacetyl-CoA. ATP + Acetoacetate + CoA <=> AMP + Diphosphate + Acetoacetyl-CoA (R01357, EC 6.2.1.16). Catalysed by acetoacetyl-CoA synthetase: I8E17_01610.
* Succinate <=> Fumarate. Quinone + Succinate <=> Hydroquinone + Fumarate (R02164, EC 1.3.5.1). Catalysed by succinate dehydrogenase flavoprotein subunit: I8E17_14895; succinate dehydrogenase iron-sulfur subunit: I8E17_14890; succinate dehydrogenase cytochrome b subunit: sdhC (I8E17_14905); succinate dehydrogenase membrane anchor subunit: sdhD (I8E17_14900).
* Pyruvate => (S)-2-Acetolactate. (S)-2-Acetolactate + CO2 <=> 2 Pyruvate (R00226, EC 2.2.1.6). Catalysed by acetolactate synthase I/II/III large subunit: I8E17_09500, I8E17_10010, I8E17_21240, I8E17_28480, I8E17_28530; acetolactate synthase I/III small subunit: ilvN (I8E17_09495).
* (R)-Acetoin <=> (R,R)-Butane-2,3-diol. (R,R)-Butane-2,3-diol + NAD+ <=> (R)-Acetoin + NADH + H+ (R02946, EC 1.1.1.4). Catalysed by meso-butanediol dehydrogenase / (S,S)-butanediol dehydrogenase / diacetyl reductase: I8E17_28050, I8E17_29110.
* Diacetyl => (R)-Acetoin. (R)-Acetoin + NAD+ <=> Diacetyl + NADH + H+ (R02855, EC 1.1.1.303). Catalysed by meso-butanediol dehydrogenase / (S,S)-butanediol dehydrogenase / diacetyl reductase: I8E17_28050, I8E17_29110.
* Diacetyl => (S)-Acetoin. Diacetyl + NADH + H+ <=> (S)-Acetoin + NAD+ (R09078, EC 1.1.1.304). Catalysed by meso-butanediol dehydrogenase / (S,S)-butanediol dehydrogenase / diacetyl reductase: I8E17_28050, I8E17_29110; meso-butanediol dehydrogenase / (S,S)-butanediol dehydrogenase / diacetyl reductase: I8E17_26120.
* (S)-Acetoin <=> (S,S)-Butane-2,3-diol. (S,S)-Butane-2,3-diol + NAD+ <=> (S)-Acetoin + NADH + H+ (R03707, EC 1.1.1.76). Catalysed by meso-butanediol dehydrogenase / (S,S)-butanediol dehydrogenase / diacetyl reductase: I8E17_28050, I8E17_29110; meso-butanediol dehydrogenase / (S,S)-butanediol dehydrogenase / diacetyl reductase: I8E17_26120.
* Butanoyl-CoA => Crotonoyl-CoA. Butanoyl-CoA + FAD <=> FADH2 + Crotonoyl-CoA (R01175, EC 1.3.8.1). Catalysed by butyryl-CoA dehydrogenase: I8E17_28320.
* Crotonoyl-CoA <=> (S)-3-Hydroxybutanoyl-CoA. (S)-3-Hydroxybutanoyl-CoA <=> Crotonoyl-CoA + H2O (R03026, EC 4.2.1.17). Catalysed by enoyl-CoA hydratase: I8E17_19675; 3-hydroxyacyl-CoA dehydrogenase / enoyl-CoA hydratase / 3-hydroxybutyryl-CoA epimerase: I8E17_01075.
* (S)-3-Hydroxybutanoyl-CoA <=> Acetoacetyl-CoA. (S)-3-Hydroxybutanoyl-CoA + NAD+ <=> Acetoacetyl-CoA + NADH + H+ (R01975, EC 1.1.1.35). Catalysed by 3-hydroxyacyl-CoA dehydrogenase / enoyl-CoA hydratase / 3-hydroxybutyryl-CoA epimerase: I8E17_01075; 3-hydroxyacyl-CoA dehydrogenase: I8E17_12270.
* (S)-3-Hydroxybutanoyl-CoA <=> Acetoacetyl-CoA. (S)-3-Hydroxybutanoyl-CoA + NADP+ <=> Acetoacetyl-CoA + NADPH + H+ (R01976, EC 1.1.1.157). Catalysed by 3-hydroxybutyryl-CoA dehydrogenase: I8E17_14370.
* (S)-3-Hydroxybutanoyl-CoA <=> (R)-3-Hydroxybutanoyl-CoA (R03276, EC 5.1.2.3). Catalysed by 3-hydroxyacyl-CoA dehydrogenase / enoyl-CoA hydratase / 3-hydroxybutyryl-CoA epimerase: I8E17_01075.
* (R)-3-Hydroxybutanoyl-CoA <=> Acetoacetyl-CoA. (R)-3-Hydroxybutanoyl-CoA + NADP+ <=> Acetoacetyl-CoA + NADPH + H+ (R01977, EC 1.1.1.36). Catalysed by acetoacetyl-CoA reductase: I8E17_16010.
* (R)-3-Hydroxybutanoyl-CoA <=> Poly-beta-hydroxybutyrate. n (R)-3-Hydroxybutanoyl-CoA <=> Poly-beta-hydroxybutyrate + n CoA (R04254, EC 2.3.1.304). Catalysed by poly[(R)-3-hydroxyalkanoate] polymerase subunit PhaC: phaC (I8E17_06740).
* Poly-beta-hydroxybutyrate <=> (R)-3-((R)-3-Hydroxybutanoyloxy)butanoate. Poly-beta-hydroxybutyrate + H2O <=> Poly[(R)-3-hydroxybutanoate]x + (R)-3-((R)-3-Hydroxybutanoyloxy)butanoate (R05118, EC 3.1.1.75). Catalysed by poly(3-hydroxybutyrate) depolymerase: I8E17_17050.
* Succinyl-CoA <=> Succinate. Succinyl-CoA + Acetate <=> Acetyl-CoA + Succinate (R10343, EC 2.8.3.18). Catalysed by succinyl-CoA:acetate CoA-transferase: I8E17_21170.
* meso-2,3-Butanediol <=> (R)-Acetoin. meso-2,3-Butanediol + NAD+ <=> (R)-Acetoin + NADH + H+ (R10505, EC 1.1.1.-). Catalysed by meso-butanediol dehydrogenase / (S,S)-butanediol dehydrogenase / diacetyl reductase: I8E17_28050, I8E17_29110; meso-butanediol dehydrogenase / (S,S)-butanediol dehydrogenase / diacetyl reductase: I8E17_26120.

Compounds on the reference map, across all species
Pyruvate; Acetyl-CoA; L-Glutamate; 2-Oxoglutarate; Succinate; Succinyl-CoA; Fumarate; Methanol; Butanoyl-CoA; Acetoacetate; Acetone; Succinate semialdehyde; Butanoic acid; Acetoacetyl-CoA; 4-Aminobutanoate; (S)-3-Hydroxy-3-methylglutaryl-CoA; (R)-Malate; Diacetyl; (R)-Acetoin; Crotonoyl-CoA; 4-Hydroxybutanoic acid; (R)-3-Hydroxybutanoate; (S)-3-Hydroxybutanoyl-CoA; Maleic acid; Butanal; (S)-Acetoin; Propan-2-ol; Vinylacetyl-CoA; Glutaconyl-1-CoA; Butanoylphosphate; 2-Hydroxyglutarate; (R,R)-Butane-2,3-diol; (S,S)-Butane-2,3-diol; 2-Hydroxyglutaryl-CoA; (R)-3-Hydroxybutanoyl-CoA; (R)-3-((R)-3-Hydroxybutanoyloxy)butanoate; (S)-2-Acetolactate; 1-Butanol; Poly-beta-hydroxybutyrate; 3-Butynoate; 3-Butyn-1-al; 3-Butyn-1-ol; 4-Hydroxybutyryl-CoA; Methyl acetate; meso-2,3-Butanediol; Propane; Butane

The pathway described above: Butanoate metabolism - Rhizobium sp. AB2/73
KEGG pathway rhib00650
Class: Metabolism > Carbohydrate metabolism

Related pathways
* Glycolysis / Gluconeogenesis; Citrate cycle (TCA cycle); Alanine, aspartate and glutamate metabolism; Arginine and proline metabolism; Pyruvate metabolism; Vitamin B6 metabolism
